Organism: Rattus norvegicus
Category: Metabolic
Propagated by homology from PW019322

Summary
A triglyceride (TG, triacylglycerol, TAG, or triacylglyceride) is an ester derived from glycerol and three fatty acids. Triglycerides are the main constituents of body fat in humans and other animals, as well as vegetable fat. They are also present in the blood to enable the bidirectional transference of adipose fat and blood glucose from the liver, and are a major component of human skin oils. (Wikipedia) De novo biosynthesis of triglycerides is also known as the phosphatidic acid pathway, and it is mainly associated with the liver and adipose tissue. All membrane-localized enzymes are coloured dark green in the image. First, dihydroxyacetone phosphate (or glycerone phosphate) from glycolysis is used by the cytosolic enzyme glycerol-3-phosphate dehydrogenase [NAD(+)] to synthesize sn-glycerol 3-phosphate. Second, the mitochondrial outer membrane enzyme glycerol-3-phosphate acyltransferase esterifies an acyl-group to the sn-1 position of sn-glycerol 3-phosphate to form 1-acyl-sn-glycerol 3-phosphate (lysophosphatidic acid or LPA). The next three steps are localized to the endoplasmic reticulum membrane. The enzyme 1-acyl-sn-glycerol-3-phosphate acyltransferase converts LPA into phosphatidic acid (1,2-diacyl-sn-glycerol 3-phosphate) by esterifying an acyl-group to the sn-2 position of the glycerol backbone. Next, magnesium-dependent phosphatidate phosphatase catalyzes the conversion of phosphatidic acid into diacylglycerol. Last, the enzyme diacylglycerol O-acyltransferase synthesizes triacylglycerol from diacylglycerol and a fatty acyl-CoA.

Reactions among these elements
1. Dihydroxyacetone phosphate + NADH => Glycerol 3-phosphate + NAD; catalysed by Glycerol-3-phosphate dehydrogenase [NAD(+)], cytoplasmic
2. Stearoyl-CoA + Glycerol 3-phosphate => Coenzyme A + LysoPA(18:0/0:0); catalysed by Glycerol-3-phosphate acyltransferase (Gpat2), glycerol-3-phosphate acyltransferase
3. LysoPA(18:0/0:0) + cis-Vaccenoyl-CoA => Coenzyme A + PA(18:0/18:1(11Z)); catalysed by 1-Acyl-sn-glycerol-3-phosphate acyltransferase
4. PA(18:0/18:1(11Z)) + Water => DG(18:0/18:1(11Z)/0:0) + Phosphate; catalysed by Phosphatidate phosphatase
5. DG(18:0/18:1(11Z)/0:0) + Myristoleoyl-CoA => TG(18:0/18:1(11Z)/14:1(9Z)) + Coenzyme A; catalysed by Diacylglycerol O-acyltransferase

Proteins
Glycerol-3-phosphate dehydrogenase [NAD(+)], cytoplasmic (Gpd1, Q5I0F4)

Metabolites
cis-Vaccenoyl-CoA; Coenzyme A; DG(18:0/18:1(11Z)/0:0); Dihydroxyacetone phosphate; Glycerol 3-phosphate; Hydrogen Ion; LysoPA(18:0/0:0); Myristoleoyl-CoA; NAD; NADH; PA(18:0/18:1(11Z)); Phosphate; Stearoyl-CoA; TG(18:0/18:1(11Z)/14:1(9Z)); Water

Pathway: De Novo Triacylglycerol Biosynthesis TG(18:0/18:1(11Z)/14:1(9Z)) (PW170283)